# Two-component system - Sinorhizobium meliloti AK83
KEGG pathway smk02020
Organism: Sinorhizobium meliloti AK83 (Prokaryotes > Bacteria > Alphaproteobacteria > Sinorhizobium)
Projected from a reference pathway through KEGG orthologs, so not all of it need apply to this organism.
Class: Environmental Information Processing > Signal transduction

Two-component signal transduction systems enable bacteria to sense, respond, and adapt to changes in their environment or in their intracellular state. Each two-component system consists of a sensor protein-histidine kinase (HK) and a response regulator (RR). In the prototypical two-component pathway, the sensor HK phosphorylates its own conserved His residue in response to a signal(s) in the environment. Subsequently, the phosphoryl group of HK is transferred onto a specific Asp residue on the RR. The activated RR can then effect changes in cellular physiology, often by regulating gene expression. Two-component pathways thus often enable cells to sense and respond to stimuli by inducing changes in transcription.

## Interactions and regulation (reference wiring, genes placed by orthology)
* Orthophosphate is linked to Sinme_0153 [phoR] (relation type not given).
* Sinme_0153 [phoR] activates Sinme_0159 [phoB] by phosphorylation.
* Potassium cation is linked to Sinme_2383 [envZ] (relation type not given).
* Sinme_2383 [envZ] activates Sinme_2382 [ompR] by phosphorylation.
* Potassium cation activates Sinme_5543 [kdpD].
* Sinme_5543 [kdpD] activates Sinme_5544 [kdpE] by phosphorylation.
* Sinme_5544 [kdpE] induces expression of Sinme_5540 [kdpA], Sinme_5541 [kdpB] and Sinme_5542 [kdpC].
* Sinme_4306 [tctE] activates Sinme_4305 [tctD] by phosphorylation.
* Sinme_4305 [tctD] induces expression of Sinme_1671 [tctA] group (Sinme_1671 [tctA], Sinme_4143 [tctA], Sinme_4274 [tctA], Sinme_4301 [tctA]), Sinme_4144 [tctB]/Sinme_4273 [tctB]/Sinme_4302 [tctB] and Sinme_1672 [tctC] group (Sinme_1672 [tctC], Sinme_4145 [tctC], Sinme_4272 [tctC], Sinme_4303 [tctC]).
* Sinme_0029 [glnD] activates Sinme_1541 [glnB].
* Sinme_1541 [glnB] activates Sinme_1259 [glnL].
* Sinme_1259 [glnL] activates Sinme_1260 [glnG] by phosphorylation.
* Sinme_1260 [glnG] induces expression of Sinme_0399 [glnA] group (Sinme_0399 [glnA], Sinme_1542 [glnA], Sinme_2193 [glnA], Sinme_2556 [glnA], Sinme_2630 [glnA], Sinme_3421 [glnA], Sinme_4297 [glnA], Sinme_6715 [glnA], Sinme_6734 [glnA]).
* Nitrogen is linked to Sinme_1259 [glnL] and Sinme_1261 [ntrY] (relation type not given).
* Sinme_1261 [ntrY] activates Sinme_1262 [ntrX] by phosphorylation.
* Sinme_1262 [ntrX] induces expression of Sinme_6358 [nifA].
* Succinate/(S)-Malate/L-Aspartate is linked to Sinme_4219 [dctB]/Sinme_4840 [dctB] (relation type not given).
* Sinme_4219 [dctB]/Sinme_4840 [dctB] activates Sinme_4218 [dctD]/Sinme_4841 [dctD] by phosphorylation.
* Sinme_4218 [dctD]/Sinme_4841 [dctD] induces expression of Sinme_4220 [dctA].
* Sinme_3374 [chvG] activates Sinme_3375 [chvI] by phosphorylation.
* The complex of Sinme_0332 [cheA]/Sinme_6043 [cheA] + Sinme_0049 [mcp] group (Sinme_0049 [mcp], Sinme_0080 [mcp], Sinme_0329 [mcp], Sinme_0402 [mcp], Sinme_0584 [mcp], Sinme_1802 [mcp], Sinme_2130 [mcp], Sinme_3058 [mcp], Sinme_6042 [mcp]) + Sinme_0333 [cheW] group (Sinme_0333 [cheW], Sinme_2129 [cheW], Sinme_3057 [cheW], Sinme_6041 [cheW]) activates Sinme_0331 [cheY]/Sinme_0336 [cheY]/Sinme_2774 [cheY] and Sinme_0335 [cheB]/Sinme_6044 [cheB]/Sinme_5253 [cheBR] by phosphorylation.
* Sinme_0335 [cheB]/Sinme_6044 [cheB]/Sinme_5253 [cheBR] inhibits Sinme_0049 [mcp] group by demethylation.
* Sinme_0334 [cheR]/Sinme_6040 [cheR]/Sinme_5253 [cheBR] activates Sinme_0049 [mcp] group by methylation.
* Sinme_0711 [divJ] activates Sinme_1090 [pleD] and Sinme_1089 [divK] by phosphorylation.
* Sinme_1089 [divK] activates Sinme_0738 [pleC]/Sinme_1786 [pleC].
* Sinme_1089 [divK] indirectly inhibits Sinme_1707 [cckA].
* Sinme_1707 [cckA] activates Sinme_2775 [chpT] by phosphorylation.
* Sinme_2775 [chpT] inhibits Sinme_2880 [cpdR]/Sinme_5338 [cpdR] by phosphorylation.
* Sinme_2775 [chpT] activates Sinme_2773 [ctrA] by phosphorylation.
* Sinme_0738 [pleC]/Sinme_1786 [pleC] activates Sinme_1090 [pleD] by phosphorylation.
* Sinme_1090 [pleD] is linked to 3',5'-Cyclic diGMP (relation type not given).
* Oxygen is linked to Sinme_5887 [fixL] (relation type not given).
* Sinme_5887 [fixL] activates Sinme_5886 [fixJ] by phosphorylation.
* Sinme_5886 [fixJ] induces expression of Sinme_6358 [nifA] and Sinme_5884 [fixK]/Sinme_6391 [fixK]/Sinme_6493 [fixK].
* Sinme_3397 [regB] activates Sinme_3396 [regA] by phosphorylation.
* Sinme_3396 [regA] induces expression of Sinme_2564 [CYC] group (Sinme_2564 [CYC], Sinme_3549 [CYC], Sinme_3994 [CYC], Sinme_6004 [CYC]), Sinme_6358 [nifA], Sinme_1724 [UQCRFS1], Sinme_1723 [CYTB], Sinme_1722 [CYC1], Sinme_5882 [ccoN] group (Sinme_5882 [ccoN], Sinme_6246 [ccoN], Sinme_6390 [ccoN], Sinme_6245 [ccoNO]), Sinme_5881 [ccoO]/Sinme_6389 [ccoO]/Sinme_6245 [ccoNO], Sinme_5880 [ccoQ]/Sinme_6388 [ccoQ], Sinme_5879 [ccoP]/Sinme_6387 [ccoP], Sinme_0202 [cydA] and Sinme_0201 [cydB].

## Genes
* Sinme_0153: PAS/PAC sensor signal transduction histidine kinase [K07636; EC 2.7.13.3]
* Sinme_0159: two component transcriptional regulator PhoB, winged helix family [K07657]
* Sinme_3145: Alkaline phosphatase D-related protein [K01113; EC 3.1.3.1]
* Sinme_0154: putative phosphate-binding periplasmic protein [K02040]
* Sinme_2383: integral membrane sensor signal transduction histidine kinase [K07638; EC 2.7.13.3]
* Sinme_2382: two component transcriptional regulator, winged helix family [K07659]
* Sinme_0734: protease Do [K04771; EC 3.4.21.107]
* Sinme_2099: protease Do [K04771; EC 3.4.21.107]
* Sinme_0363: flagellin domain protein [K02406]
* Sinme_0364: flagellin domain protein [K02406]
* Sinme_0365: flagellin domain protein [K02406]
* Sinme_0366: flagellin domain protein [K02406]
* Sinme_0348: flagellar motor stator protein MotA [K02556]
* Sinme_5543: Osmosensitive K channel His kinase sensor [K07646; EC 2.7.13.3]
* Sinme_5544: two component transcriptional regulator, winged helix family [K07667]
* Sinme_5540: potassium-transporting ATPase, A subunit [K01546]
* Sinme_5541: K+-transporting ATPase, B subunit [K01547; EC 7.2.2.6]
* Sinme_5542: potassium-transporting ATPase, C subunit [K01548]
* Sinme_4306: integral membrane sensor signal transduction histidine kinase [K07649; EC 2.7.13.3]
* Sinme_4305: two component transcriptional regulator, winged helix family [K07774]
* Sinme_1671: protein of unknown function DUF112 transmembrane [K07793]
* Sinme_4143: protein of unknown function DUF112 transmembrane [K07793]
* Sinme_4274: protein of unknown function DUF112 transmembrane [K07793]
* Sinme_4301: protein of unknown function DUF112 transmembrane [K07793]
* Sinme_4144: hypothetical protein [K07794]
* Sinme_4273: hypothetical protein [K07794]
* Sinme_4302: putative tricarboxylic transport membrane protein [K07794]
* Sinme_1672: hypothetical protein [K07795]
* Sinme_4145: hypothetical protein [K07795]
* Sinme_4272: hypothetical protein [K07795]
* Sinme_4303: TRAP-T family transporter, periplasmic binding protein [K07795]
* Sinme_1037: cytochrome oxidase assembly [K02259; EC 1.17.99.9]
* Sinme_0001: Chromosomal replication initiator protein dnaA [K02313]
* Sinme_0977: Lysylphosphatidylglycerol synthetase/UPF0104 [K14205; EC 2.3.2.3]
* Sinme_3374: integral membrane sensor signal transduction histidine kinase [K14980; EC 2.7.13.3]
* Sinme_3375: two component transcriptional regulator, winged helix family [K14981]
* Sinme_3172: Citryl-CoA lyase [K01644; EC 4.1.3.34]
* Sinme_4090: two component transcriptional regulator, LuxR family [K07684]
* Sinme_4386: two component transcriptional regulator, LuxR family [K07684]
* Sinme_3274: transcriptional regulator, LuxR family [K07782]
* Sinme_4671: Beta-lactamase [K01467; EC 3.5.2.6]
* Sinme_5432: fatty acid desaturase [K10255; EC 1.14.19.23, 1.14.19.45]
* Sinme_6940: Spore coat protein U [K27078]
* Sinme_6943: Spore coat protein U [K27078]
* Sinme_6067: putative fimbrial chaperone protein [K07346]
* Sinme_6941: Pili assembly chaperone [K07346]
* Sinme_6942: fimbrial biogenesis outer membrane usher protein [K07347]
* Sinme_2676: Flp/Fap pilin component [K02651]
* Sinme_3468: Flp/Fap pilin component [K02651]
* Sinme_6048: Flp/Fap pilin component [K02651]
* Sinme_3470: Flp pilus assembly protein CpaB [K02279]
* Sinme_6051: Flp pilus assembly protein CpaB [K02279]
* Sinme_3471: type II and III secretion system protein [K02280]
* Sinme_5413: type II and III secretion system protein [K02280]
* Sinme_3473: response regulator receiver protein [K02282]
* Sinme_6050: response regulator receiver protein [K02282]
* Sinme_3474: type II secretion system protein E [K02283; EC 7.4.2.8]
* Sinme_6047: type II secretion system protein E [K02283; EC 7.4.2.8]
* Sinme_3475: Type II secretion system F domain protein [K12510]
* Sinme_6046: Type II secretion system F domain protein [K12510]
* Sinme_3476: Type II secretion system F domain protein [K12511]
* Sinme_6045: Type II secretion system F domain protein [K12511]
* Sinme_1755: Protein of unknown function DUF2134, membrane [K27080]
* Sinme_0029: UTP-GlnB uridylyltransferase, GlnD [K00990; EC 2.7.7.59]
* Sinme_1541: nitrogen regulatory protein P-II [K04751]
* Sinme_1259: signal transduction histidine kinase, nitrogen specific, NtrB [K07708; EC 2.7.13.3]
* Sinme_1260: nitrogen metabolism transcriptional regulator, NtrC, Fis Family [K07712]
* Sinme_0399: Glutamate--putrescine ligase [K01915; EC 6.3.1.2]
* Sinme_1542: glutamine synthetase, type I [K01915; EC 6.3.1.2]
* Sinme_2193: Glutamate--ammonia ligase [K01915; EC 6.3.1.2]
* Sinme_2556: Glutamate--putrescine ligase [K01915; EC 6.3.1.2]
* Sinme_2630: glutamine synthetase catalytic region [K01915; EC 6.3.1.2]
* Sinme_3421: glutamine synthetase, type III [K01915; EC 6.3.1.2]
* Sinme_4297: Glutamate--ammonia ligase [K01915; EC 6.3.1.2]
* Sinme_6715: glutamine synthetase, type I [K01915; EC 6.3.1.2]
* Sinme_6734: glutamine synthetase, type I [K01915; EC 6.3.1.2]
* Sinme_1261: multi-sensor signal transduction histidine kinase [K13598; EC 2.7.13.3]
* Sinme_1262: two component, sigma54 specific, transcriptional regulator, Fis family [K13599]
* Sinme_6358: transcriptional regulator, NifA, Fis Family [K02584]
* Sinme_0177: acetyl-CoA acetyltransferase [K00626; EC 2.3.1.9]
* Sinme_0593: acetyl-CoA acetyltransferase [K00626; EC 2.3.1.9]
* Sinme_1596: Propanoyl-CoA C-acyltransferase [K00626; EC 2.3.1.9]
* Sinme_3259: acetyl-CoA acetyltransferase [K00626; EC 2.3.1.9]
* Sinme_5985: acetyl-CoA acetyltransferase [K00626; EC 2.3.1.9]
* Sinme_4219: ATP-binding region ATPase domain protein [K10125; EC 2.7.13.3]
* Sinme_4840: ATP-binding region ATPase domain protein [K10125; EC 2.7.13.3]
* Sinme_4218: two component, sigma54 specific, transcriptional regulator, Fis family [K10126]
* Sinme_4841: two component, sigma54 specific, transcriptional regulator, Fis family [K10126]
* Sinme_4220: C4-dicarboxylate transport protein [K11103]
* Sinme_0014: RNA polymerase, sigma 54 subunit, RpoN [K03092]
* Sinme_1817: RNA polymerase, sigma 54 subunit, RpoN [K03092]
* Sinme_0334: MCP methyltransferase, CheR-type [K00575; EC 2.1.1.80]
* Sinme_6040: MCP methyltransferase, CheR-type [K00575; EC 2.1.1.80]
* Sinme_5253: MCP methyltransferase/methylesterase, CheR/CheB with PAS/PAC sensor [K13924; EC 2.1.1.80, 3.1.1.61]
* Sinme_0049: methyl-accepting chemotaxis sensory transducer with Cache sensor [K03406]
* Sinme_0080: methyl-accepting chemotaxis sensory transducer [K03406]
* Sinme_0329: methyl-accepting chemotaxis sensory transducer [K03406]
* Sinme_0402: methyl-accepting chemotaxis sensory transducer [K03406]
* Sinme_0584: methyl-accepting chemotaxis sensory transducer with Cache sensor [K03406]
* Sinme_1802: methyl-accepting chemotaxis sensory transducer with Cache sensor [K03406]
* Sinme_2130: methyl-accepting chemotaxis sensory transducer [K03406]
* Sinme_3058: methyl-accepting chemotaxis sensory transducer with Pas/Pac sensor [K03406]
* Sinme_6042: methyl-accepting chemotaxis sensory transducer [K03406]
* Sinme_0333: CheW protein [K03408]
* Sinme_2129: CheW protein [K03408]
* Sinme_3057: CheW protein [K03408]
* Sinme_6041: CheW protein [K03408]
* Sinme_0332: CheA signal transduction histidine kinase [K03407; EC 2.7.13.3]
* Sinme_6043: CheA signal transduction histidine kinase [K03407; EC 2.7.13.3]
* Sinme_0331: response regulator receiver protein [K03413]
* Sinme_0336: response regulator receiver protein [K03413]
* Sinme_2774: response regulator receiver [K03413]
* Sinme_0335: response regulator receiver modulated CheB methylesterase [K03412; EC 3.1.1.61, 3.5.1.44]
* Sinme_6044: response regulator receiver modulated CheB methylesterase [K03412; EC 3.1.1.61, 3.5.1.44]
* Sinme_0738: multi-sensor signal transduction histidine kinase [K07716; EC 2.7.13.3]
* Sinme_1786: integral membrane sensor signal transduction histidine kinase [K07716; EC 2.7.13.3]
* Sinme_1090: response regulator receiver modulated diguanylate cyclase [K02488; EC 2.7.7.65]
* Sinme_0711: PAS/PAC sensor signal transduction histidine kinase [K11357; EC 2.7.13.3]
* Sinme_1089: response regulator receiver protein [K11443]
* Sinme_1707: multi-sensor hybrid histidine kinase [K13587; EC 2.7.13.3]
* Sinme_2775: Protein of unknown function DUF2328 [K13588]
* Sinme_2773: two component transcriptional regulator, winged helix family [K13584]
* Sinme_2880: response regulator receiver protein [K13589]
* Sinme_5338: response regulator receiver protein [K13589]
* Sinme_1599: TRAP dicarboxylate transporter, DctP subunit [K11688]
* Sinme_1605: TRAP dicarboxylate transporter, DctP subunit [K11688]
* Sinme_1892: Extracellular solute-binding protein, family 7 [K11688]
* Sinme_2024: Extracellular solute-binding protein, family 7 [K11688]
* Sinme_3742: TRAP dicarboxylate transporter, DctP subunit [K11688]
* Sinme_3804: TRAP dicarboxylate transporter, DctP subunit [K11688]
* Sinme_3859: Extracellular solute-binding protein, family 7 [K11688]
* Sinme_3877: TRAP dicarboxylate transporter, DctP subunit [K11688]
* Sinme_4134: TRAP dicarboxylate transporter, DctP subunit [K11688]
* Sinme_4609: Extracellular solute-binding protein, family 7 [K11688]
* Sinme_4779: TRAP dicarboxylate transporter, DctP subunit [K11688]
* Sinme_5360: TRAP dicarboxylate transporter, DctP subunit [K11688]
* Sinme_5415: Extracellular solute-binding protein, family 7 [K11688]
* Sinme_1606: Tripartite ATP-independent periplasmic transporter DctQ component [K11689]
* Sinme_1889: Tripartite ATP-independent periplasmic transporter DctQ component [K11689]
* Sinme_2023: Tripartite ATP-independent periplasmic transporter DctQ component [K11689]
* Sinme_3741: Tripartite ATP-independent periplasmic transporter DctQ component [K11689]
* Sinme_3805: Tripartite ATP-independent periplasmic transporter DctQ component [K11689]
* Sinme_3857: Tripartite ATP-independent periplasmic transporter DctQ component [K11689]
* Sinme_3876: Tripartite ATP-independent periplasmic transporter DctQ component [K11689]
* Sinme_4136: Tripartite ATP-independent periplasmic transporter DctQ component [K11689]
* Sinme_4610: Tripartite ATP-independent periplasmic transporter DctQ component [K11689]
* Sinme_4780: Tripartite ATP-independent periplasmic transporter DctQ component [K11689]
* Sinme_5362: Tripartite ATP-independent periplasmic transporter DctQ component [K11689]
* Sinme_5416: Tripartite ATP-independent periplasmic transporter DctQ component [K11689]
* Sinme_5754: Tripartite ATP-independent periplasmic transporter DctQ component [K11689]
* Sinme_1607: TRAP dicarboxylate transporter, DctM subunit [K11690]
* Sinme_1890: TRAP dicarboxylate transporter, DctM subunit [K11690]
* Sinme_2022: TRAP C4-dicarboxylate transport system permease DctM subunit [K11690]
* Sinme_3740: TRAP dicarboxylate transporter, DctM subunit [K11690]
* Sinme_3806: TRAP dicarboxylate transporter, DctM subunit [K11690]
* Sinme_3858: TRAP dicarboxylate transporter, DctM subunit [K11690]
* Sinme_3875: TRAP dicarboxylate transporter, DctM subunit [K11690]
* Sinme_4135: TRAP dicarboxylate transporter, DctM subunit [K11690]
* Sinme_4611: TRAP dicarboxylate transporter, DctM subunit [K11690]
* Sinme_4781: TRAP dicarboxylate transporter, DctM subunit [K11690]
* Sinme_5361: TRAP dicarboxylate transporter, DctM subunit [K11690]
* Sinme_5417: TRAP dicarboxylate transporter, DctM subunit [K11690]
* Sinme_5753: TRAP dicarboxylate transporter, DctM subunit [K11690]
* Sinme_1600: TRAP C4-dicarboxylate transport system permease DctM subunit [K21393]
* Sinme_5887: multi-sensor signal transduction histidine kinase [K14986; EC 2.7.13.3]
* Sinme_5886: two component transcriptional regulator, LuxR family [K14987]
* Sinme_5884: transcriptional regulator, Crp/Fnr family [K15861]
* Sinme_6391: transcriptional regulator, Crp/Fnr family [K15861]
* Sinme_6493: putative transcriptional regulator, Crp/Fnr family [K15861]
* Sinme_0110: transcriptional regulator, Crp/Fnr family [K10914]
* Sinme_1691: glutaminase A [K01425; EC 3.5.1.2]
* Sinme_3397: integral membrane sensor signal transduction histidine kinase [K15011; EC 2.7.13.3]
* Sinme_3396: response regulator receiver protein [K15012]
* Sinme_1724: ubiquinol-cytochrome c reductase, iron-sulfur subunit [K00411; EC 7.1.1.8]
* Sinme_1723: Cytochrome b/b6 domain protein [K00412]
* Sinme_1722: cytochrome c1 [K00413]
* Sinme_2564: cytochrome c class I [K08738]
* Sinme_3549: cytochrome c class I [K08738]
* Sinme_3994: cytochrome c class I [K08738]
* Sinme_6004: cytochrome c class I [K08738]
* Sinme_5882: cytochrome c oxidase, cbb3-type, subunit I [K00404; EC 7.1.1.9]
* Sinme_6246: Cytochrome-c oxidase [K00404; EC 7.1.1.9]
* Sinme_6390: cytochrome c oxidase, cbb3-type, subunit I [K00404; EC 7.1.1.9]
* Sinme_5881: cytochrome c oxidase, cbb3-type, subunit II [K00405]
* Sinme_6389: cytochrome c oxidase, cbb3-type, subunit II [K00405]
* Sinme_6245: cytochrome C oxidase mono-heme subunit/FixO [K15862; EC 7.1.1.9]
* Sinme_5880: Cbb3-type cytochrome oxidase component [K00407]
* Sinme_6388: Cbb3-type cytochrome oxidase component [K00407]
* Sinme_5879: cytochrome c oxidase, cbb3-type, subunit III [K00406]
* Sinme_6387: cytochrome c oxidase, cbb3-type, subunit III [K00406]
* Sinme_0202: cytochrome bd ubiquinol oxidase subunit I [K00425; EC 7.1.1.7]
* Sinme_0201: cytochrome d ubiquinol oxidase, subunit II [K00426; EC 7.1.1.7]
* Sinme_1316: type I secretion outer membrane protein, TolC family [K12340]
* Sinme_0221: polysaccharide export protein [K01991]
* Sinme_1031: polysaccharide export protein [K01991]
* Sinme_5148: polysaccharide export protein [K01991]
* Sinme_1032: lipopolysaccharide biosynthesis protein [K16692; EC 2.7.10.3]
* Sinme_2008: anti-FecI sigma factor, FecR [K07165]
